Biosynthesis of nucleotide sugars - Nitrospina watsonii
KEGG pathway nwt01250
Organism: Nitrospina watsonii (Prokaryotes > Bacteria > Nitrospinota > Nitrospina)
The steps and any description are KEGG's general ones. This genome's genes are matched to them by orthology.
Class: Pathway map

dTDP-L-Rha biosynthesis, Glc-1P => dTDP-L-Rha (module M00793, complete in this genome):
(1) D-Glucose 1-phosphate => dTDP-glucose. dTTP + D-Glucose 1-phosphate <=> Diphosphate + dTDP-glucose (R02328, EC 2.7.7.24). Catalysed by glucose-1-phosphate thymidylyltransferase: rfbA (NSPWAT_0630); UDP-N-acetylglucosamine diphosphorylase / glucose-1-phosphate thymidylyltransferase / UDP-N-acetylgalactosamine diphosphorylase / glucosamine-1-phosphate N-acetyltransferase / galactosamine-1-phosphate N-acetyltransferase: NSPWAT_1004.
(2) dTDP-glucose => dTDP-4-oxo-6-deoxy-D-glucose. dTDP-glucose <=> dTDP-4-oxo-6-deoxy-D-glucose + H2O (R06513, EC 4.2.1.46). Catalysed by dTDP-glucose 4,6-dehydratase: NSPWAT_0306, rffG (NSPWAT_0631).
(3) dTDP-4-oxo-6-deoxy-D-glucose <=> dTDP-4-dehydro-beta-L-rhamnose (R06514, EC 5.1.3.13). Catalysed by dTDP-4-dehydrorhamnose 3,5-epimerase: rfbC (NSPWAT_2203).
(4) dTDP-4-dehydro-beta-L-rhamnose => dTDP-L-rhamnose. dTDP-L-rhamnose + NADP+ <=> dTDP-4-dehydro-beta-L-rhamnose + NADPH + H+ (R02777, EC 1.1.1.133). Catalysed by dTDP-4-dehydrorhamnose reductase: rfbD (NSPWAT_0629).

CMP-Leg5Ac7Ac biosynthesis, UDP-BacNAc4NAc => CMP-Leg5Ac7Ac (module M01011, complete in this genome):
(1) UDP-N,N'-diacetylbacillosamine => 2,4-Diacetamido-2,4,6-trideoxy-D-mannopyranose. UDP-N,N'-diacetylbacillosamine + H2O <=> UDP + 2,4-Diacetamido-2,4,6-trideoxy-D-mannopyranose (R10187, EC 3.2.1.184). Catalysed by GDP/UDP-N,N'-diacetylbacillosamine 2-epimerase (hydrolysing): NSPWAT_0139.
(2) 2,4-Diacetamido-2,4,6-trideoxy-D-mannopyranose => N,N'-Diacetyllegionaminate. 2,4-Diacetamido-2,4,6-trideoxy-D-mannopyranose + Phosphoenolpyruvate + H2O <=> N,N'-Diacetyllegionaminate + Orthophosphate (R10304, EC 2.5.1.101). Catalysed by N,N'-diacetyllegionaminate synthase: neuB (NSPWAT_0140).
(3) N,N'-Diacetyllegionaminate => CMP-N,N'-diacetyllegionaminate. CTP + N,N'-Diacetyllegionaminate <=> CMP-N,N'-diacetyllegionaminate + Diphosphate (R10182, EC 2.7.7.82). Catalysed by CMP-N,N'-diacetyllegionaminic acid synthase: ptmB (NSPWAT_0142).

GDP-Man biosynthesis, Fru-6P => GDP-Man (module M01000, complete in this genome):
(1) D-Fructose 6-phosphate <=> D-Mannose 6-phosphate. D-Mannose 6-phosphate <=> D-Fructose 6-phosphate (R00772, EC 5.3.1.8). Catalysed by mannose-1-phosphate guanylyltransferase / mannose-6-phosphate isomerase: cpsB (NSPWAT_0202).
(2) D-Mannose 6-phosphate <=> D-Mannose 1-phosphate (R01818, EC 5.4.2.8). Catalysed by phosphomannomutase: cpsG (NSPWAT_0203); phosphomannomutase / phosphoglucomutase: algC (NSPWAT_0367).
(3) D-Mannose 1-phosphate => GDP-mannose. GTP + D-Mannose 1-phosphate <=> Diphosphate + GDP-mannose (R00885, EC 2.7.7.13). Catalysed by mannose-1-phosphate guanylyltransferase / mannose-6-phosphate isomerase: cpsB.

GDP-6-deoxy-Tal biosynthesis, GDP-Man => GDP-6-deoxy-Tal (module M01019, complete in this genome):
(1) GDP-mannose => GDP-4-dehydro-6-deoxy-D-mannose. GDP-mannose <=> GDP-4-dehydro-6-deoxy-D-mannose + H2O (R00888, EC 4.2.1.47). Catalysed by GDPmannose 4,6-dehydratase: gmd (NSPWAT_0213).
(2) GDP-4-dehydro-6-deoxy-D-mannose => GDP-6-deoxy-D-talose. GDP-6-deoxy-D-talose + NAD+ <=> GDP-4-dehydro-6-deoxy-D-mannose + NADH + H+ (R03396, EC 1.1.1.135). Catalysed by GDP-6-deoxy-D-talose 4-dehydrogenase: NSPWAT_0214. Alternatively: GDP-6-deoxy-D-talose + NADP+ <=> GDP-4-dehydro-6-deoxy-D-mannose + NADPH + H+ (R03398, EC 1.1.1.135). Catalysed by GDP-6-deoxy-D-talose 4-dehydrogenase: NSPWAT_0214.

UDP-GlcNAc biosynthesis, prokaryotes, Fru-6P => UDP-GlcNAc (module M00909, complete in this genome):
(1) D-Fructose 6-phosphate => D-Glucosamine 6-phosphate. Reaction R00768. No gene is listed for this step.
(2) D-Glucosamine 6-phosphate => alpha-D-Glucosamine 1-phosphate. Reaction R02060. No gene is listed for this step.
(3) alpha-D-Glucosamine 1-phosphate => N-Acetyl-alpha-D-glucosamine 1-phosphate. Acetyl-CoA + alpha-D-Glucosamine 1-phosphate <=> CoA + N-Acetyl-alpha-D-glucosamine 1-phosphate (R05332, EC 2.3.1.157). Catalysed by UDP-N-acetylglucosamine diphosphorylase / glucose-1-phosphate thymidylyltransferase / UDP-N-acetylgalactosamine diphosphorylase / glucosamine-1-phosphate N-acetyltransferase / galactosamine-1-phosphate N-acetyltransferase: NSPWAT_1004.
(4) N-Acetyl-alpha-D-glucosamine 1-phosphate => UDP-N-acetyl-alpha-D-glucosamine. UTP + N-Acetyl-alpha-D-glucosamine 1-phosphate <=> Diphosphate + UDP-N-acetyl-alpha-D-glucosamine (R00416, EC 2.7.7.23). Catalysed by UDP-N-acetylglucosamine pyrophosphorylase: NSPWAT_1003; UDP-N-acetylglucosamine diphosphorylase / glucose-1-phosphate thymidylyltransferase / UDP-N-acetylgalactosamine diphosphorylase / glucosamine-1-phosphate N-acetyltransferase / galactosamine-1-phosphate N-acetyltransferase: NSPWAT_1004.

ADP-LDmanHep biosynthesis, sedoheptulose-7P => ADP-LDmanHep (module M00064, partly present):
(1) Sedoheptulose 7-phosphate <=> D-glycero-beta-D-manno-Heptose 7-phosphate (R05645, EC 5.3.1.28). Catalysed by D-sedoheptulose 7-phosphate isomerase: gmhA (NSPWAT_0304).
(2) D-glycero-beta-D-manno-Heptose 7-phosphate => D-glycero-beta-D-manno-Heptose 1,7-bisphosphate. ATP + D-glycero-beta-D-manno-Heptose 7-phosphate <=> ADP + D-glycero-beta-D-manno-Heptose 1,7-bisphosphate (R05646, EC 2.7.1.167). Catalysed by D-beta-D-heptose 7-phosphate kinase / D-beta-D-heptose 1-phosphate adenosyltransferase: hldE (NSPWAT_0303).
(3) D-glycero-beta-D-manno-Heptose 1,7-bisphosphate => D-glycero-beta-D-manno-Heptose 1-phosphate. Reaction R05647. No gene is listed for this step.
(4) D-glycero-beta-D-manno-Heptose 1-phosphate => ADP-D-glycero-beta-D-manno-heptose. ATP + D-glycero-beta-D-manno-Heptose 1-phosphate <=> Diphosphate + ADP-D-glycero-beta-D-manno-heptose (R05644, EC 2.7.7.70). Catalysed by D-beta-D-heptose 7-phosphate kinase / D-beta-D-heptose 1-phosphate adenosyltransferase: hldE.
(5) ADP-D-glycero-beta-D-manno-heptose <=> ADP-L-glycero-beta-D-manno-heptose (R05176, EC 5.1.3.20). Catalysed by ADP-L-glycero-D-manno-heptose 6-epimerase: hldD (NSPWAT_0311).

CMP-KDO biosynthesis, ribulose-5P => CMP-KDO (module M00063, partly present):
(1) D-Ribulose 5-phosphate => D-Arabinose 5-phosphate. D-Arabinose 5-phosphate <=> D-Ribulose 5-phosphate (R01530, EC 5.3.1.13). Catalysed by arabinose-5-phosphate isomerase: kdsD (NSPWAT_1812).
(2) D-Arabinose 5-phosphate => 3-Deoxy-D-manno-octulosonate 8-phosphate. 3-Deoxy-D-manno-octulosonate 8-phosphate + Orthophosphate <=> Phosphoenolpyruvate + D-Arabinose 5-phosphate + H2O (R03254, EC 2.5.1.55). Catalysed by 2-dehydro-3-deoxyphosphooctonate aldolase (KDO 8-P synthase): kdsA (NSPWAT_0901).
(3) 3-Deoxy-D-manno-octulosonate 8-phosphate => 3-Deoxy-D-manno-octulosonate. Reaction R03350. No gene is listed for this step.
(4) 3-Deoxy-D-manno-octulosonate => CMP-3-deoxy-D-manno-octulosonate. CTP + 3-Deoxy-D-manno-octulosonate <=> Diphosphate + CMP-3-deoxy-D-manno-octulosonate (R03351, EC 2.7.7.38). Catalysed by 3-deoxy-manno-octulosonate cytidylyltransferase (CMP-KDO synthetase): kdsB (NSPWAT_1636).

UDP-Glc biosynthesis, Glc => UDP-Glc (module M00549, partly present):
(1) alpha-D-Glucose => alpha-D-Glucose 6-phosphate. ATP + alpha-D-Glucose <=> ADP + alpha-D-Glucose 6-phosphate (R01786, EC 2.7.1.2). Catalysed by glucokinase: glk (NSPWAT_1237).
(2) alpha-D-Glucose 6-phosphate => D-Glucose 1-phosphate. D-Glucose 1-phosphate <=> alpha-D-Glucose 6-phosphate (R00959, EC 5.4.2.2). Catalysed by phosphomannomutase / phosphoglucomutase: algC.
(3) D-Glucose 1-phosphate => UDP-glucose. Reaction R00289. No gene is listed for this step.

Further reactions:
UDP-N-acetyl-alpha-D-glucosamine => UDP-N-acetyl-3-(1-carboxyvinyl)-D-glucosamine. Phosphoenolpyruvate + UDP-N-acetyl-alpha-D-glucosamine <=> UDP-N-acetyl-3-(1-carboxyvinyl)-D-glucosamine + Orthophosphate (R00660, EC 2.5.1.7). Catalysed by UDP-N-acetylglucosamine 1-carboxyvinyltransferase: murA (NSPWAT_2550).
CDP-3,6-dideoxy-D-glucose <=> CDP-3,6-dideoxy-D-mannose (R04266, EC 5.1.3.10). Catalysed by CDP-paratose 2-epimerase: rfbE (NSPWAT_0368).
UDP-N-acetyl-alpha-D-glucosamine => UDP-N-acetyl-2-amino-2-deoxy-D-glucuronate. UDP-N-acetyl-alpha-D-glucosamine + 2 NAD+ + H2O <=> UDP-N-acetyl-2-amino-2-deoxy-D-glucuronate + 2 NADH + 2 H+ (R00421, EC 1.1.1.136). Catalysed by UDP-N-acetyl-D-glucosamine dehydrogenase: wbpA (NSPWAT_0127).
alpha-D-Galactosamine 1-phosphate => N-Acetyl-alpha-D-galactosamine 1-phosphate. Acetyl-CoA + alpha-D-Galactosamine 1-phosphate <=> CoA + N-Acetyl-alpha-D-galactosamine 1-phosphate (R12242, EC 2.3.1.276). Catalysed by UDP-N-acetylglucosamine diphosphorylase / glucose-1-phosphate thymidylyltransferase / UDP-N-acetylgalactosamine diphosphorylase / glucosamine-1-phosphate N-acetyltransferase / galactosamine-1-phosphate N-acetyltransferase: NSPWAT_1004.
N-Acetyl-alpha-D-galactosamine 1-phosphate => UDP-N-acetyl-D-galactosamine. UTP + N-Acetyl-alpha-D-galactosamine 1-phosphate <=> Diphosphate + UDP-N-acetyl-D-galactosamine (R10183, EC 2.7.7.83). Catalysed by UDP-N-acetylglucosamine diphosphorylase / glucose-1-phosphate thymidylyltransferase / UDP-N-acetylgalactosamine diphosphorylase / glucosamine-1-phosphate N-acetyltransferase / galactosamine-1-phosphate N-acetyltransferase: NSPWAT_1004.
Sedoheptulose 7-phosphate <=> D-glycero-alpha-D-manno-Heptose 7-phosphate (R09769, EC 5.3.1.28). Catalysed by D-sedoheptulose 7-phosphate isomerase: gmhA.
UDP-glucose => UDP-glucuronate. UDP-glucose + H2O + 2 NAD+ <=> UDP-glucuronate + 2 NADH + 2 H+ (R00286, EC 1.1.1.22). Catalysed by UDPglucose 6-dehydrogenase: ugd (NSPWAT_1359).
alpha-D-Galactose 1-phosphate => UDP-alpha-D-galactose. UDP-glucose + alpha-D-Galactose 1-phosphate <=> D-Glucose 1-phosphate + UDP-alpha-D-galactose (R00955, EC 2.7.7.12). Catalysed by UDPglucose--hexose-1-phosphate uridylyltransferase: galT (NSPWAT_1858).
D-Glucose 1-phosphate => ADP-glucose. ATP + D-Glucose 1-phosphate <=> Diphosphate + ADP-glucose (R00948, EC 2.7.7.27). Catalysed by glucose-1-phosphate adenylyltransferase: glgC (NSPWAT_0811).
alpha-D-Glucose 6-phosphate <=> D-Fructose 6-phosphate (R13199, EC 5.3.1.9). Catalysed by glucose-6-phosphate isomerase: pgi (NSPWAT_1235).

Modules complete in this genome:
dTDP-L-Rha biosynthesis, Glc-1P => dTDP-L-Rha (M00793)
UDP-GlcNAc biosynthesis, prokaryotes, Fru-6P => UDP-GlcNAc (M00909)
CMP-Leg5Ac7Ac biosynthesis, UDP-BacNAc4NAc => CMP-Leg5Ac7Ac (M01011)
GDP-Man biosynthesis, Fru-6P => GDP-Man (M01000)
GDP-6-deoxy-Tal biosynthesis, GDP-Man => GDP-6-deoxy-Tal (M01019)
